succinate to plastoquinol oxidase in an organism or community that the file does not name
Subsystem of AOryzifermentans (Anna-cell/mimeco), a genome-scale metabolic model of an organism or community that the file does not name. It holds 6 reactions and 2 genes.

1. fumarate reductase (rxn08527_c0), EC 1.3.5.1
   Fumarate + Menaquinol 8 => Succinate + Menaquinone 8  (cytosol)
   Genes: WP_063353254.1

2. fumarate reductase complex (i.e. FRD, involved in anaerobic respiration, repressed in aerobic respiration) (rxn09272_c0), EC 1.3.5.1
   Succinate + Ubiquinone-8 => Fumarate + Ubiquinol-8  (cytosol)
   Genes: WP_006116624.1 or WP_063353254.1

3. fumarate reductase (rxn08528_c0), EC 1.3.5.1
   Fumarate + 2-Demethylmenaquinol 8 => Succinate + 2-Demethylmenaquinone 8  (cytosol)
   Genes: WP_063353254.1

4. Succinic dehydrogenase (rxn09417_c0), EC 1.3.5.1
   Succinate + Ubiquinone-6 => Fumarate + Ubiquinol-6  (cytosol)
   Genes: WP_006116624.1 or WP_063353254.1

5. succinate dehydrogenase (menaquinol 7:0 proton) (rxn13706_c0), EC 1.3.5.1
   Fumarate [cytosol] + mql7 [extracellular space] <=> Succinate [cytosol] + Menaquinone 7 [extracellular space]
   Genes: WP_063353254.1

6. succinate dehydrogenase (methylmenaquinol 7: 0proton) (rxn13707_c0), EC 1.3.5.1
   Fumarate [cytosol] + methymenaquinol 7 [extracellular space] => Succinate [cytosol] + methylmenaquinone 7 [extracellular space]
   Genes: WP_063353254.1

Genes: WP_063353254.1, WP_006116624.1